Cardiolipin Biosynthesis CL(i-14:0/i-15:0/i-15:0/i-13:0) (SMP0062789, PW063745)

Organism: Homo sapiens
Category: Disease

Summary:
Cardiolipin (CL) is an important component of the inner mitochondrial membrane where it constitutes about 20% of the total lipid composition. It is essential for the optimal function of numerous enzymes that are involved in mitochondrial energy metabolism. (Wikipedia) Cardiolipin biosynthesis occurs mainly in the mitochondria, but there also exists an alternative synthesis route for CDP-diacylglycerol that takes place in the endoplasmic reticulum. This second route may supplement this pathway. All membrane-localized enzymes are coloured dark green in the image. First, dihydroxyacetone phosphate (or glycerone phosphate) from glycolysis is used by the cytosolic enzyme glycerol-3-phosphate dehydrogenase [NAD(+)] to synthesize sn-glycerol 3-phosphate. Second, the mitochondrial outer membrane enzyme glycerol-3-phosphate acyltransferase esterifies an acyl-group to the sn-1 position of sn-glycerol 3-phosphate to form 1-acyl-sn-glycerol 3-phosphate (lysophosphatidic acid or LPA). Third, the enzyme 1-acyl-sn-glycerol-3-phosphate acyltransferase converts LPA into phosphatidic acid (PA or 1,2-diacyl-sn-glycerol 3-phosphate) by esterifying an acyl-group to the sn-2 position of the glycerol backbone. PA is then transferred to the inner mitochondrial membrane to continue cardiolipin synthesis. Fourth, magnesium-dependent phosphatidate cytidylyltransferase catalyzes the conversion of PA into CDP-diacylglycerol. Fifth, CDP-diacylglycerol--glycerol-3-phosphate 3-phosphatidyltransferase synthesizes phosphatidylglycerophosphate (PGP). Sixth, phosphatidylglycerophosphatase and protein-tyrosine phosphatase dephosphorylates PGP to form phosphatidylglycerol (PG). Last, cardiolipin synthase catalyzes the synthesis of cardiolipin by transferring a phosphatidyl group from a second CDP-diacylglycerol to PG. It requires a divalent metal cation cofactor. Newly synthesized cardiolipins undergo remodeling, a process carried out by the enzyme tafazzin. A mutated tafazzin gene disrupts this post-synthetic remodeling and causes Barth syndrome (BTHS), an X-linked human disease (PMID: 16973164). BTHS patients seem to lack acyl specificity and consequently, many potential cardiolipin species can exist (PMID: 16226238).

Proteins:
Phosphatidate cytidylyltransferase 2 (CDS2, O95674); Cardiolipin synthase (CRLS1, Q9UJA2); CDP-diacylglycerol--glycerol-3-phosphate 3-phosphatidyltransferase, mitochondrial (PGS1, Q32NB8); Glycerol-3-phosphate acyltransferase 1, mitochondrial (GPAM, Q9HCL2); Glycerol-3-phosphate dehydrogenase [NAD(+)], cytoplasmic (GPD1, P21695); Phosphatidylglycerophosphatase and protein-tyrosine phosphatase 1 (PTPMT1, Q8WUK0); 1-acyl-sn-glycerol-3-phosphate acyltransferase epsilon (AGPAT5, Q9NUQ2)

Metabolites:
CDP-DG(i-14:0/i-15:0); CDP-DG(i-15:0/i-13:0); CL(i-14:0/i-15:0/i-15:0/i-13:0); Coenzyme A; Cytidine monophosphate; Cytidine triphosphate; Dihydroxyacetone phosphate; Glycerol 3-phosphate; Hydrogen Ion; Isopentadecanoyl-CoA; Isotetradecanoyl-CoA; LPA(i-14:0/0:0); NAD; NADH; PA(i-14:0/i-15:0); PG(i-14:0/i-15:0); PGP(i-14:0/i-15:0); Phosphate; Pyrophosphate; Water

Reactions and transport:
1. NADH + Dihydroxyacetone phosphate + Hydrogen Ion => NAD + Glycerol 3-phosphate; catalysed by Glycerol-3-phosphate dehydrogenase [NAD(+)], cytoplasmic (GPD1)
2. Isotetradecanoyl-CoA + Glycerol 3-phosphate => Coenzyme A + LPA(i-14:0/0:0); catalysed by Glycerol-3-phosphate acyltransferase 1, mitochondrial (GPAM)
3. LPA(i-14:0/0:0) + Isopentadecanoyl-CoA => Coenzyme A + PA(i-14:0/i-15:0); catalysed by 1-acyl-sn-glycerol-3-phosphate acyltransferase epsilon (AGPAT5)
4. Cytidine triphosphate + PA(i-14:0/i-15:0) => CDP-DG(i-14:0/i-15:0) + Pyrophosphate; catalysed by Phosphatidate cytidylyltransferase 2 (CDS2); EC 2.7.7.41
5. CDP-DG(i-14:0/i-15:0) + Glycerol 3-phosphate => PGP(i-14:0/i-15:0) + Cytidine monophosphate; catalysed by CDP-diacylglycerol--glycerol-3-phosphate 3-phosphatidyltransferase, mitochondrial (PGS1); EC 2.7.8.5
6. PGP(i-14:0/i-15:0) + Water => PG(i-14:0/i-15:0) + Phosphate; catalysed by Phosphatidylglycerophosphatase and protein-tyrosine phosphatase 1 (PTPMT1)
7. PG(i-14:0/i-15:0) + CDP-DG(i-15:0/i-13:0) => Cytidine monophosphate + CL(i-14:0/i-15:0/i-15:0/i-13:0); catalysed by Cardiolipin synthase (CRLS1)

Linked pathways:
Glycolysis via Dihydroxyacetone phosphate

References:
PMID 16678169, PMID 21173190, PMID 22409430, PMID 18238778, PMID 16460752, PMID 24549054, PMID 7772607, PMID 14702039, PMID 17974005